Pathway: Protein export - Burkholderia mallei FMH 23344
KEGG pathway bmaf03060
Organism: Burkholderia mallei FMH 23344 (Prokaryotes > Bacteria > Betaproteobacteria > Burkholderia)
Projected from a reference pathway through KEGG orthologs, so not all of it need apply to this organism.
Class: Genetic Information Processing > Folding, sorting and degradation

Genes:
  secY (DM51_2246): preprotein translocase, SecY subunit [K03076]
  secE (DM51_2281): preprotein translocase, SecE subunit [K03073]
  secG (DM51_1509): preprotein translocase, SecG subunit [K03075]
  secD (DM51_2025): export membrane protein SecD [K03072]
  secF (DM51_2024): export membrane protein SecF [K03074]
  yajC (DM51_2026): preprotein translocase, YajC subunit [K03210]
  yidC (DM51_2987): membrane protein insertase, YidC/Oxa1 family [K03217]
  secA (DM51_2177): preprotein translocase, SecA subunit [K03070; EC 7.4.2.8]
  secB (DM51_2799): protein-export chaperone SecB [K03071]
  ffh (DM51_2149): signal recognition particle protein [K03106; EC 3.6.5.4]
  ftsY (DM51_2724): signal recognition particle-docking protein FtsY [K03110]
  tatA (DM51_2334): twin arginine-targeting translocase, TatA/E family protein [K03116]
  tatB (DM51_2333): twin arginine-targeting protein translocase TatB [K03117]
  tatC (DM51_2332): twin arginine-targeting protein translocase TatC [K03118]
  lepB (DM51_331): signal peptidase I [K03100; EC 3.4.21.89]
  lspA (DM51_1888): signal peptidase II [K03101; EC 3.4.23.36]
